One subsystem of AGORA2 Bacillus thuringiensis str Al Hakam, a genome-scale metabolic model of Bacillus thuringiensis str Al Hakam, version 2.01: 6 reactions and 10 genes.

- Menaquinol 8 + Phosphoadenosine phosphosulfate → 2 H+ + Menaquinone 8 + adenosine 3,5-bismonophosphate(4-) + Sulfite in the cytosol. Adenosine phosphosulfate reductase (Menaquinol) (EC 1.8.4.8), encoded by 412694.7.1478_12.peg.
- 3 Oxidized ferredoxin + 3 H2O + Hydrogen sulfide ⇌ 3 Reduced ferredoxin + 2 H+ + Sulfite in the cytosol. Sulfite reductase (ferredoxin) (EC 1.8.7.1), encoded by BALH_RS07370.
- 5 H+ + 3 NADPH + Sulfite → 3 H2O + Hydrogen sulfide + 3 NADP+ in the cytosol. sulfite reductase (NADPH2) (EC 1.8.1.2), encoded by 412694.7.4799_15.peg.
- Reduced FMN + O2 + Taurine → Aminoacetaldehyde + FMN + H2O + H+ + Sulfite in the cytosol. FMN-dependent monooxygenase taurine, encoded by BALH_RS14465.
- H2O + Phosphoadenosine phosphosulfate + Reduced thioredoxin → AMP + 2 H+ + phosphate + Sulfite + Oxidized thioredoxin in the cytosol. AMP,sulfite:thioredoxin-disulfide oxidoreductase(adenosine-5-phosphosulfate-forming) (EC 1.8.4.10), encoded by BALH_RS07355 and BALH_RS07355.
- H+ + NADPH + Oxidized thioredoxin ⇌ NADP+ + Reduced thioredoxin in the cytosol. Thioredoxin reductase (EC 1.8.1.9), encoded by BALH_RS13750 or BALH_RS25560 or BALH_RS24550 or BALH_RS02130 or BALH_RS07720.

Subsystem: Sulfur metabolism